AGORA2 Escherichia coli KTE207, a genome-scale metabolic model of Escherichia coli KTE207: subsystems with one or two reactions

Toluene degradation
- (Hydroxymethylphenyl)succinyl-CoA + NAD+ <=> Benzoylsuccinyl-CoA + H+ + NADH in the cytosol. (3S)-3-Hydroxyacyl-CoA:NAD+ oxidoreductase, encoded by A15O_RS00030 or A15O_RS07880.
- 4-Methylmuconolactone <=> 3-Methylmuconolactone in the cytosol. 4-Carboxymethyl-4-methylbut-2-en-1,4-olide methylmutase, encoded by WP_001298348.1.

Carbon fixation pathways in prokaryotes
- 3-hydroxypropanoyl-CoA(4-) <=> H2O + acryloyl-CoA(4-) in the cytosol. 3-Hydroxypropionyl-CoA hydro-lyase, encoded by (A15O_RS00030 or WP_000999668.1 or A15O_RS07880) or (WP_001069452.1 or A15O_RS10560).

Glycine, serine and threonine metabolism
- 2-Aminobut-2-enoate + H2O <=> 2-Oxobutanoate + Ammonium in the cytosol. 2-Aminobut-2-enoate aminohydrolase (spontaneous), encoded by A15O_RS10235.

Ether lipid metabolism
- Acyl coenzyme A + 1-Alkenylglycerophosphocholine <=> Choline plasmalogen + CoA + H+ in the cytosol. Acyl-CoA:1-O-alk-1-enyl-glycero-3-phosphocholine 2-O-acyltransferase, encoded by WP_001213848.1.

Atrazine degradation
- Biuret + H2O <=> Allophanate + Ammonium in the cytosol. biuret amidohydrolase, encoded by A15O_RS02920 or WP_000114984.1.
- Biuret + H2O + H+ <=> CO2 + Ammonium + Urea in the cytosol. Biuret amidohydrolase, encoded by A15O_RS02920 or WP_000114984.1.

Transport, extracellular
- Benzamide [extracellular space] <=> Benzamide [periplasm]. Benzamide diffusion extracellular to periplasm, no gene assigned.

C5-branched dibasic acid metabolism
- (3S)-Citryl-CoA <=> Acetyl-CoA + H+ + Oxaloacetate in the cytosol. (3S)-citryl-CoA oxaloacetate-lyase (acetyl-CoA-forming), encoded by A15O_RS14045 or WP_000478690.1.

Oxidative phosphorylation
- 2 Ferrocytochrome C + Hydrogen peroxide + 2 H+ => 2 Ferricytochrome c + 2 H2O in the cytosol. Cytochrome c peroxidase (EC 1.11.1.5), encoded by WP_000784837.1.
- H2O + Diphosphate => H+ + 2 phosphate in the cytosol. Inorganic Diphosphatase (EC 3.6.1.1), encoded by WP_000055072.1 or A15O_RS20665.

Biosynthesis of siderophore group nonribosomal peptides
- H2O + Isochorismate => 2,3-Dihydro-2,3-dihydroxybenzoate + Pyruvate in the cytosol. isochorismatase (EC 3.3.2.1), encoded by A15O_RS16820 or (A15O_RS00140 or WP_000997102.1).
- 2,3-Dihydro-2,3-dihydroxybenzoate + NAD+ <=> 2,3-Dihydroxybenzoate + H+ + NADH in the cytosol. 2,3-dihydro-2,3-dihydroxybenzoate dehydrogenase (EC 1.3.1.28), encoded by A15O_RS16815.

Nicotine degradation
- 2,3-Dimethylmalate <=> Propionate + Pyruvate in the cytosol. 2,3-Dimethylmalate pyruvate-lyase, encoded by WP_000639997.1.

Diterpenoid biosynthesis
- 2-Oxoglutarate + Gibberellin A9 + O2 <=> CO2 + Gibberellin A4 + Succinate in the cytosol. (Gibberellin-9),2-oxoglutarate:oxygen oxidoreductase (3beta-hydroxylating), encoded by WP_000004064.1.
- 2-Oxoglutarate + Gibberellin 20 + O2 => CO2 + Gibberellin 1 + Succinate in the cytosol. (Gibberellin-20),2-oxoglutarate:oxygen oxidoreductase (3beta-hydroxylating), encoded by WP_000004064.1.

Heparan sulfate degradation
- H2O + Lactulose => D-Fructose + D-Galactose in the cytosol. B-galactosidase (Lactulose), encoded by 1181753.3.1112_12.peg.

tRNA Charging
- L-Glutamyl-tRNA(Glu) + H+ + NADPH => L-Glutamate 1-semialdehyde + NADP+ + tRNA (Glu) in the cytosol. glutamyl-tRNA reductase (EC 1.2.1.70), encoded by A15O_RS13265 or WP_001313766.1.
- ATP + L-glutamate + tRNA (Glu) => AMP + L-Glutamyl-tRNA(Glu) + Diphosphate in the cytosol. Glutamyl-tRNA synthetase (EC 6.1.1.17), encoded by A15O_RS07680.

Inorganic ion metabolism
- Mercury + NADP+ <=> H+ + Hg2+ + NADPH in the cytosol. Hg:NADP+ oxidoreductase, encoded by A15O_RS09510.

Glycosphingolipid metabolism
- gibberellin A1(1-) + H2O => GA2 + D-Galactose in the cytosol. Beta-Galactosidase (EC 3.2.1.23), encoded by A15O_RS17825.

Arachidonic acid metabolism
- 5(S)-HPETE(1-) + 2 Reduced glutathione => 5(S)-HETE + Oxidized glutathione + H2O in the cytosol. Glutathione Peroxidase (EC 1.11.1.9), encoded by WP_001154183.1 or A15O_RS11200.

Bile acid synthesis
- 3a,7a-Dihydroxy-5b-24-oxocholestanoyl-CoA + CoA => chenodeoxycholoyl coenzyme a + Propanoyl-CoA in the cytosol. Propanoyl Coenzyme A C-Acyltransferase cytosolic, encoded by A15O_RS17835 or WP_001350210.1.
- NAD+ + 5beta-cholestane-3alpha,7alpha,26-triol <=> H+ + NADH + 3alpha,7alpha-dihydroxy-5beta-cholestan-26-al in the cytosol. Alcohol Dehydrogenase Bile Acid Biosynthesis, encoded by A15O_RS13105 or WP_000234751.1 or A15O_RS16435 or A15O_RS12225 or A15O_RS01385 or WP_000737378.1 or A15O_RS20490 or A15O_RS22970 or A15O_RS17885 or WP_001058819.1.

Histone phosphorylation
- Protein serine <=> [Protein]-D-serine in the cytosol. [Protein]-L-serine epimerase, encoded by WP_001312258.1 or A15O_RS22495.
- ATP + Protein histidine => ADP + H+ + Protein N-pros-phosphohistidine in the cytosol. ATP:protein-L-histidine N(pi)-phosphotransferase, encoded by WP_000095707.1 or A15O_RS08100 or A15O_RS03710.

Limonene and pinene degradation
- cis-2-Methyl-5-isopropylhexa-2,5-dienal + H2O + NAD+ <=> cis-2-Methyl-5-isopropylhexa-2,5-dienoic acid + 2 H+ + NADH in the cytosol. cis-2-Methyl-5-isopropylhexa-2,5-dienal dehydrogenase, encoded by A15O_RS02170 or WP_001289178.1 or WP_000799949.1.
- H2O + NAD+ + trans-2-Methyl-5-isopropylhexa-2,5-dienal <=> 2 H+ + NADH + trans-2-Methyl-5-isopropylhexa-2,5-dienoic acid in the cytosol. trans-2-Methyl-5-isopropylhexa-2,5-dienal dehydrogenase, encoded by A15O_RS02170 or WP_001289178.1 or WP_000799949.1.

Naphthalene degradation
- 2-Methylnaphthalene + Fumarate => Naphthyl-2-methyl-succinic acid in the cytosol. Spore photoproduct lyase (EC 4.1.99.-), encoded by WP_001076989.1.
- Naphthyl-2-methyl-succinic acid + Succinyl-CoA <=> Naphthyl-2-methyl-succinyl-CoA + Succinate in the cytosol. Acetyl-CoA:acetoacetyl-CoA transferase, alpha subunit (EC 2.8.3.8) (EC 2.8.3.-), encoded by (A15O_RS11285 or A15O_RS08455) and (A15O_RS08450 or A15O_RS11285).

D-Arginine and D-ornithine metabolism
- Ornithine <=> D-ornithinium(1+) in the cytosol. Ornithine racemase, encoded by A15O_RS00030 or A15O_RS07880.

Cyanoamino acid metabolism
- (Z)-Phenylacetaldehyde oxime <=> Benzyl cyanide + H2O in the cytosol. (Z)-phenylacetaldehyde-oxime hydro-lyase, encoded by A15O_RS22065 or A15O_RS13385.

CoA catabolism
- H2O + pantetheine => cysteaminium + (R)-Pantothenate in the cytosol. (R)-Pantetheine Amidohydrolase (EC 3.5.1.92), encoded by A15O_RS11050 or WP_000368525.1.
- N-[(R)-pantothenoyl]-L-cysteinate + ATP <=> N-((R)-4-Phosphopantothenoyl)-L-cysteine + ADP + H+ in the cytosol. ATP:Pantothenate 4-Phosphotransferase (EC 2.7.1.33), encoded by A15O_RS22465.

Lipoate metabolism
- ATP + Lipoate <=> lipoyl-AMP(1-) + Diphosphate in the cytosol. RE1944 (EC 2.3.1.65), encoded by A15O_RS19895 or A15O_RS19900.

Phosphatidylinositol phosphate metabolism
- H2O + 1-phosphatidyl-1D-myo-inositol 3-phosphate(3-) <=> 1-phosphatidyl-1D-myo-inositol(1-) + phosphate in the cytosol. RE3270C, encoded by WP_000106820.1.

Isoquinoline alkaloid biosynthesis
- 1,2-Dehydroreticulinium + NADPH <=> NADP+ + (R)-Reticuline in the cytosol. (R)-reticuline:NADP+ oxidoreductase, encoded by A15O_RS01795.
- S-Adenosyl-L-methionine + Phospholipid olefinic fatty acid <=> S-Adenosyl-L-homocysteine + H+ + Phospholipid methylene fatty acid in the cytosol. S-Adenosyl-L-methionine:unsaturated-phospholipid methyltransferase, encoded by A15O_RS00085.

Carbon fixation in photosynthetic organisms
- H2O + Sedoheptulose 1,7-bisphosphate => phosphate + Sedoheptulose 7-phosphate in the cytosol. Sedoheptulose 1,7-bisphosphate 1-phosphohydrolase, encoded by A15O_RS09425.